agita_genomic (mishakula-group/Dechloromonas_agitata_GSM): C5-Branched dibasic acid metabolism
Organism: an organism or community that the file does not name
6 reactions and 3 genes.
The model file names no subsystems; reactions are grouped by the subsystem or pathway that their identifiers have in BiGG, VMH, KEGG or MetaCyc, so a group may be only a fragment of its pathway.

- ATP-c0 + CoA-c0 + H+-c0 + Itaconate-c0 ⇌ ADP-c0 + Itaconyl-CoA-c0 + Phosphate-c0 in the cytosol. Itaconate:CoA ligase (ADP-forming) (EC 6.2.1.5), encoded by NZ_KI912532_1_1792599_1793756 and NZ_KI912532_1_1793771_1794661.
- CoA-c0 + GTP-c0 + H+-c0 + Itaconate-c0 ⇌ GDP-c0 + Itaconyl-CoA-c0 + Phosphate-c0 in the cytosol. Itaconate:CoA ligase (GDP-forming) (EC 6.2.1.4), encoded by NZ_KI912532_1_1792599_1793756 and NZ_KI912532_1_1793771_1794661.
- H+-c0 + Itaconate-c0 + Succinyl-CoA-c0 ⇌ Itaconyl-CoA-c0 + Succinate-c0 in the cytosol. Succinyl-CoA:citramalate CoA-transferase (EC 2.8.3.22, 2.8.3.20), encoded by NZ_KI912532_1_3487556_3486393.
- L-Citramalyl-CoA ⇌ H2O-c0 + Itaconyl-CoA-c0 in the cytosol. (3S)-citramalyl-CoA hydro-lyase (itaconyl-CoA-forming) (EC 4.2.1.56), no gene assigned.
- S-Citramalate + H+-c0 + Succinyl-CoA-c0 ⇌ L-Citramalyl-CoA + Succinate-c0 in the cytosol. Succinyl-CoA:citramalate CoA-transferase (EC 2.8.3.22, 2.8.3.20), encoded by NZ_KI912532_1_3487556_3486393.
- S-Citramalate → Acetate-c0 + Pyruvate-c0 in the cytosol. (2S)-2-hydroxy-2-methylbutanedioate pyruvate-lyase (acetate-forming) (EC 4.1.3.22), no gene assigned. Closed in the default model.